Path2Models BMID000000142762: Galactose metabolism
Organism: Neisseria meningitidis serogroup C (strain 8013)
5 reactions and 4 genes.
The model assigns no subsystems; reactions are grouped by the KEGG pathway of their KEGG reaction, so a group may be only a fragment of its pathway. Arrows are two-way because the pipeline did not curate directions.

1. alpha-D-Glucose 1-phosphate 1,6-phosphomutase, EC 5.4.2.10, 5.4.2.2, 5.4.2.5, 5.4.2.6, 5.4.2.8
   alpha-D-glucose 6-phosphate(2-) <-> alpha-D-glucose 1-phosphate(2-)  (intracellular)
   Genes: NMV_1606
   KEGG R00959

2. UTP:alpha-D-glucose-1-phosphate uridylyltransferase, EC 2.7.7.9
   H(+) + diphosphate(3-) + UDP-D-glucose(2-) <-> H(+) + UTP (3-) + alpha-D-glucose 1-phosphate(2-)  (intracellular)
   Genes: NMV_1771
   KEGG R00289

3. ATP:alpha-D-glucose 6-phosphotransferase, EC 2.7.1.1, 2.7.1.2
   H(+) + alpha-D-glucose 6-phosphate(2-) + ADP <-> ATP + alpha-D-glucose  (intracellular)
   Genes: NMV_1004
   KEGG R01786

4. alpha-D-Glucose 6-phosphate phosphohydrolase, EC 3.1.3.9
   H2O + alpha-D-glucose 6-phosphate(2-) <-> phosphate + alpha-D-glucose  (intracellular)
   Genes: NMV_1004
   KEGG R01788

5. UDP-glucose 4-epimerase, EC 5.1.3.2
   UDP-D-glucose(2-) <-> UDP-alpha-D-galactose  (intracellular)
   Genes: NMV_0063
   KEGG R00291